One carbon pool by folate in an organism or community that the file does not name
Subsystem of Aliivibrio_sp_A11_bc57_testmultiplegenomes (TheMEMOLab/SalmonMicrobialGenomeAtlas_SMGA), a genome-scale metabolic model of an organism or community that the file does not name. It holds 9 reactions and 7 genes.
The model file names no subsystems; reactions are grouped by the subsystem or pathway that their identifiers have in BiGG, VMH, KEGG or MetaCyc, so a group may be only a fragment of its pathway.

1. 5 6 7 8 tetrahydrofolate NADP plus oxidoreductase, EC 1.5.1.3
   Nicotinamide adenine dinucleotide phosphate + 5,6,7,8-Tetrahydrofolate ⇌ H+ + Nicotinamide adenine dinucleotide phosphate - reduced + 7,8-Dihydrofolate  (cytosol)
   Genes: Aliivibrio_sp._A11_bc57__testmultiplegenomes.RAST.CDS.1993

2. dihydrofolate NADP plus oxidoreductase, EC 1.5.1.3
   Nicotinamide adenine dinucleotide phosphate + 7,8-Dihydrofolate ⇌ H+ + Nicotinamide adenine dinucleotide phosphate - reduced + Folate  (cytosol)
   Genes: Aliivibrio_sp._A11_bc57__testmultiplegenomes.RAST.CDS.1993

3. Formate tetrahydrofolate ligase ADP forming, EC 6.3.4.3
   ATP + Formate + 5,6,7,8-Tetrahydrofolate → ADP + Phosphate + 10-Formyltetrahydrofolate  (cytosol)
   Genes: Aliivibrio_sp._A11_bc57__testmultiplegenomes.RAST.CDS.211

4. 5 10 Methenyltetrahydrofolate 5 hydrolase decyclizing, EC 3.5.4.9
   H2O + 5,10-Methenyltetrahydrofolate ⇌ H+ + 10-Formyltetrahydrofolate  (cytosol)
   Genes: Aliivibrio_sp._A11_bc57__testmultiplegenomes.RAST.CDS.239

5. 5 methyltetrahydrofolate NADP plus oxidoreductase, EC 1.5.1.20
   Nicotinamide adenine dinucleotide phosphate + 5-Methyltetrahydrofolate ⇌ H+ + Nicotinamide adenine dinucleotide phosphate - reduced + 5,10-Methylenetetrahydrofolate  (cytosol)
   Genes: Aliivibrio_sp._A11_bc57__testmultiplegenomes.RAST.CDS.2508

6. 5 10 methylenetetrahydrofolate NADP plus oxidoreductase, EC 1.5.1.5
   Nicotinamide adenine dinucleotide phosphate + 5,10-Methylenetetrahydrofolate ⇌ Nicotinamide adenine dinucleotide phosphate - reduced + 5,10-Methenyltetrahydrofolate  (cytosol)
   Genes: Aliivibrio_sp._A11_bc57__testmultiplegenomes.RAST.CDS.239

7. S Aminomethyldihydrolipoylprotein 6S tetrahydrofolate aminomethyltransferase ammonia forming, EC 2.1.2.10
   H2O + 5,10-Methenyltetrahydrofolate ⇌ H+ + 5-Formyltetrahydrofolate  (cytosol)
   Genes: Aliivibrio_sp._A11_bc57__testmultiplegenomes.RAST.CDS.1548

8. 5 Formyltetrahydrofolate cyclo ligase ADP forming, EC 6.3.3.2
   ATP + 5-Formyltetrahydrofolate → ADP + Phosphate + 5,10-Methenyltetrahydrofolate  (cytosol)
   Genes: Aliivibrio_sp._A11_bc57__testmultiplegenomes.RAST.CDS.2709

9. R04326, EC 2.1.2.2
   2 H+ + 5,6,7,8-Tetrahydrofolate + N2-Formyl-N1-(5-phospho-D-ribosyl)glycinamide ⇌ H2O + 5,10-Methenyltetrahydrofolate + N1-(5-Phospho-D-ribosyl)glycinamide  (cytosol)
   Genes: Aliivibrio_sp._A11_bc57__testmultiplegenomes.RAST.CDS.74